Dyadobacter_sp_SG02 (AuReMe/HoloInteract): L-Ndelta-acetylornithine biosynthesis
Organism: Dyadobacter sp. SG02
4 reactions and 3 genes.

1. Ornithine--oxo-glutarate aminotransferase (ORNITHINE-GLU-AMINOTRANSFERASE-RXN)
   L-ornithine + 2-oxoglutarate <-> L-glutamate + L-glutamate-5-semialdehyde  (cytosol)
   Genes: BMW93_RS23105

2. glutamate 5-kinase (GLUTKIN-RXN)
   L-glutamate + ATP -> γ-L-glutamyl 5-phosphate + ADP  (cytosol)
   Genes: BMW93_RS19720

3. glutamate-5-semialdehyde dehydrogenase (GLUTSEMIALDEHYDROG-RXN)
   γ-L-glutamyl 5-phosphate + NADPH + H+ -> L-glutamate-5-semialdehyde + phosphate + NADP+  (cytosol)
   Genes: BMW93_RS19725

4. L-glutamate 5-semialdehyde dehydratase (spontaneous) (SPONTPRO-RXN)
   H+ + H2O + (S)-1-pyrroline-5-carboxylate <-> L-glutamate-5-semialdehyde  (cytosol)

Genes: BMW93_RS19720, BMW93_RS19725, BMW93_RS23105